46867.0 (lanl/friendlyNets): 6-hydroxymethyl-dihydropterin diphosphate biosynthesis II (Methanocaldococcus)
Organism: Clostridium chauvoei
3 reactions.
The model file names no subsystems; reactions are grouped by the subsystem or pathway that their identifiers have in BiGG, VMH, KEGG or MetaCyc, so a group may be only a fragment of its pathway.

- H2O + GTP → PPi + Formate + 2 H+ + (4R)-4-[(S)-(2-amino-4-oxo-3,4,7,8-tetrahydropteridin-6-yl)(hydroxy)methyl]-1,3,2-dioxaphospholan-2-olate 2-oxide in the cytosol. GTP cyclohydrolase IV (EC 3.5.4.39), no gene assigned.
- (4R)-4-[(S)-(2-amino-4-oxo-3,4,7,8-tetrahydropteridin-6-yl)(hydroxy)methyl]-1,3,2-dioxaphospholan-2-olate 2-oxide + H2O → (1S,2R)-1-(2-amino-4-oxo-3,4,7,8-tetrahydropteridin-6-yl)-1,3-dihydroxypropan-2-yl phosphate + H+ in the cytosol. 7,8-dihydroneopterin 2',3'-cyclic phosphate 2'-phosphodiesterase, no gene assigned.
- H2O + (1S,2R)-1-(2-amino-4-oxo-3,4,7,8-tetrahydropteridin-6-yl)-1,3-dihydroxypropan-2-yl phosphate → Phosphate + Dihydroneopterin in the cytosol. RXN-12358 (EC 3.6.1.-), no gene assigned.